BF (cumbof/muODE): thioredoxin pathway
Organism: an organism or community that the file does not name
3 reactions and 1 gene.

1. NADPH:oxidized-thioredoxin oxidoreductase (rxn05289_c0), EC 1.8.1.9
   H+ + NADPH + trdox → NADP + trdrd  (cytosol)
   Genes: CR626927_1_908

2. L-cysteine,glutathione:NADP+ oxidoreductase (disulfide-forming) (rxn05910_c0), EC 1.8.1.9
   NADPH + S-Glutathionyl-L-cysteine → GSH + NADP + L-Cysteine  (cytosol)
   Genes: CR626927_1_908

3. methaneselenol:NADP+ oxidoreductase (rxn16213_c0), EC 1.8.1.9
   2 H+ + 2 NADPH + Methylselenic acid → 2 H2O + 2 NADP + Methaneselenol  (cytosol)
   Genes: CR626927_1_908